L-tyrosine biosynthesis II in Brevundimonas naejangsanensis
Subsystem of Brevundimonas-naejangsanensis (paromita98/RECONSTRUCTION-OF-GENOME-SCALE-METABOLIC-MODEL), a genome-scale metabolic model of Brevundimonas naejangsanensis. It holds 4 reactions and 2 genes.

reaction | equation | compartment | EC | gene rule | PMID
L-arogenate:NADP+ oxidoreductase | NADP + Pretyrosine => CO2 + NADPH + L-Tyrosine | cytosol | 1.3.1.78 | - | -
Chorismate pyruvatemutase | Chorismate => Prephenate | cytosol | 5.4.99.5 | NZ_CP032707_1_2955210_2953897 | -
L-arogenate:2-oxoglutarate aminotransferase | Oxaloacetate + Pretyrosine <=> L-Aspartate + Prephenate | cytosol | 2.6.1.78 | NZ_CP032707_1_2413690_2412506 | -
L-arogenate:2-oxoglutarate aminotransferase | 2-Oxoglutarate + Pretyrosine <=> L-Glutamate + Prephenate | cytosol | 2.6.1.79 | NZ_CP032707_1_2413690_2412506 | -